Cell Envelope Biosynthesis in an organism or community that the file does not name
Subsystem of SRR9219977.asm1 (Gibbons-Lab/2021_microbiome_course_data), a genome-scale metabolic model of an organism or community that the file does not name. It holds 48 reactions and 24 genes.
The model file names no subsystems; reactions are grouped by the subsystem or pathway that their identifiers have in BiGG, VMH, KEGG or MetaCyc, so a group may be only a fragment of its pathway.

1. D-alanine-D-alanine ligase (reversible) (ALAALAr), EC 6.3.2.4
   2 D-Alanine + ATP <-> ADP + D-Alanyl-D-alanine + H+ + Phosphate  (cytosol)
   Genes: k141_448_309
   Rhea 11224, 11225; KEGG R01150; MetaNetX MNXR95678

2. UDP-N-acetylmuramoyl-L-alanyl-D-glutamyl-meso-2,6-diaminopimeloyl-D-alanyl-D-alanine synthetase (UGMDDS), EC 6.3.2.10
   D-Alanyl-D-alanine + ATP + UDP-N-acetylmuramoyl-L-alanyl-D-gamma-glutamyl-meso-2,6-diaminopimelate -> ADP + H+ + Phosphate + UDP-N-acetylmuramoyl-L-alanyl-D-glutamyl-meso-2,6-diaminopimeloyl-D-alanyl-D-alanine  (cytosol)
   Genes: k141_253_132
   MetaNetX MNXR105094

3. Phospho-N-acetylmuramoyl-pentapeptide-transferase (meso-2,6-diaminopimelate) (PAPPT3), EC 2.7.8.13
   Undecaprenyl phosphate + UDP-N-acetylmuramoyl-L-alanyl-D-glutamyl-meso-2,6-diaminopimeloyl-D-alanyl-D-alanine -> Undecaprenyl-diphospho-N-acetylmuramoyl-L-alanyl-D-glutamyl-meso-2,6-diaminopimeloyl-D-alanyl-D-alanine + UMP  (cytosol)
   Genes: k141_253_131
   MetaNetX MNXR102373

4. UDP-N-acetylglucosamine-N-acetylmuramyl-(pentapeptide)pyrophosphoryl-undecaprenol N-acetylglucosamine transferase (UAGPT3), EC 2.4.1.227
   UDP-N-acetyl-D-glucosamine + Undecaprenyl-diphospho-N-acetylmuramoyl-L-alanyl-D-glutamyl-meso-2,6-diaminopimeloyl-D-alanyl-D-alanine -> H+ + Undecaprenyl-diphospho-N-acetylmuramoyl-(N-acetylglucosamine)-L-ala-D-glu-meso-2,6-diaminopimeloyl-D-ala-D-ala + UDP  (cytosol)
   Genes: k141_253_128
   Rhea 31227, 31228; KEGG R05032, R06174; MetaNetX MNXR139325

5. Fatty-acid-CoA ligase (decanoate transport via vectoral Co-A coupling) (FACOAL100t2pp)
   ATP [cytosol] + CoA [cytosol] + Decanoate (n-C10:0) [periplasm] + H+ [periplasm] -> AMP [cytosol] + Decanoyl-CoA (n-C10:0CoA) [cytosol] + H+ [cytosol] + Diphosphate [cytosol]
   Genes: k141_114_290 or k141_114_352
   MetaNetX MNXR99142

6. Fatty-acid-CoA thioesterase (decanoate) (FACOAE100), EC 3.1.2.2
   Decanoyl-CoA (n-C10:0CoA) + H2O -> CoA + Decanoate (n-C10:0) + H+  (cytosol)
   Genes: k141_448_71
   MetaNetX MNXR99127

7. Fatty-acid-CoA ligase (dodecanoate transport via vectoral Co-A coupling) (FACOAL120t2pp)
   ATP [cytosol] + CoA [cytosol] + Dodecanoate (n-C12:0) [periplasm] + H+ [periplasm] -> AMP [cytosol] + Dodecanoyl-CoA (n-C12:0CoA) [cytosol] + H+ [cytosol] + Diphosphate [cytosol]
   Genes: k141_114_290 or k141_114_352
   MetaNetX MNXR99144

8. Fatty-acid-CoA thioesterase (dodecanoate) (FACOAE120), EC 3.1.2.2
   Dodecanoyl-CoA (n-C12:0CoA) + H2O -> CoA + Dodecanoate (n-C12:0) + H+  (cytosol)
   Genes: k141_448_71
   MetaNetX MNXR99128

9. Acyl-[acyl-carrier-protein] synthetase  (n-C12:0) (AACPS7), EC 6.2.1.
   Acyl carrier protein + ATP + Dodecanoate (n-C12:0) -> AMP + Dodecanoyl-ACP (n-C12:0ACP) + Diphosphate  (cytosol)
   Genes: k141_324_99
   MetaNetX MNXR95146

10. Fatty-acyl-ACP hydrolase (FA120ACPHi), EC 3.1.2.21
   Dodecanoyl-ACP (n-C12:0ACP) + H2O -> Acyl carrier protein + Dodecanoate (n-C12:0) + H+  (cytosol)
   Genes: k141_448_238
   MetaNetX MNXR99087

11. Acyl-[acyl-carrier-protein] synthetase  (n-C14:1) (AACPS2), EC 6.2.1.20
   Acyl carrier protein + ATP + Tetradecenoate (n-C14:1) -> AMP + Diphosphate + Cis-tetradec-7-enoyl-[acyl-carrier protein] (n-C14:1)  (cytosol)
   Genes: k141_324_99
   MetaNetX MNXR95141

12. Fatty-acyl-ACP hydrolase (FA141ACPHi), EC 3.1.2.14
   H2O + Cis-tetradec-7-enoyl-[acyl-carrier protein] (n-C14:1) -> Acyl carrier protein + H+ + Tetradecenoate (n-C14:1)  (cytosol)
   Genes: k141_448_238
   MetaNetX MNXR99093

13. Acyl-[acyl-carrier-protein] synthetase  (n-C16:1) (AACPS4)
   Acyl carrier protein + ATP + Hexadecenoate (n-C16:1) -> AMP + Cis-hexadec-9-enoyl-[acyl-carrier protein] (n-C16:1) + Diphosphate  (cytosol)
   Genes: k141_324_99
   MetaNetX MNXR95143

14. Fatty-acyl-ACP hydrolase (FA161ACPHi), EC 3.1.2.14
   H2O + Cis-hexadec-9-enoyl-[acyl-carrier protein] (n-C16:1) -> Acyl carrier protein + H+ + Hexadecenoate (n-C16:1)  (cytosol)
   Genes: k141_448_238
   MetaNetX MNXR99103

15. Acyl-[acyl-carrier-protein] synthetase  (n-C8:0) (AACPS9), EC 6.2.1.
   Acyl carrier protein + ATP + Octanoate (n-C8:0) -> AMP + Octanoyl-ACP (n-C8:0ACP) + Diphosphate  (cytosol)
   Genes: k141_324_99
   MetaNetX MNXR95148

16. Fatty-acyl-ACP hydrolase (FA80ACPHi), EC 3.1.2.21
   H2O + Octanoyl-ACP (n-C8:0ACP) -> Acyl carrier protein + H+ + Octanoate (n-C8:0)  (cytosol)
   MetaNetX MNXR99125

17. Fatty-acid-CoA ligase (tetradecanoate transport via vectoral Co-A coupling) (FACOAL140t2pp)
   ATP [cytosol] + CoA [cytosol] + H+ [periplasm] + Tetradecanoate (n-C14:0) [periplasm] -> AMP [cytosol] + H+ [cytosol] + Diphosphate [cytosol] + Tetradecanoyl-CoA (n-C14:0CoA) [cytosol]
   Genes: k141_114_290 or k141_114_352
   MetaNetX MNXR99147

18. Fatty-acid-CoA thioesterase (tetradecanoate) (FACOAE140), EC 3.1.2.2
   H2O + Tetradecanoyl-CoA (n-C14:0CoA) -> CoA + H+ + Tetradecanoate (n-C14:0)  (cytosol)
   Genes: k141_448_71
   MetaNetX MNXR99129

19. Fatty-acid-CoA ligase (tetradecenoate transport via vectoral Co-A coupling) (FACOAL141t2pp)
   ATP [cytosol] + CoA [cytosol] + H+ [periplasm] + Tetradecenoate (n-C14:1) [periplasm] -> AMP [cytosol] + H+ [cytosol] + Diphosphate [cytosol] + Tetradecenoyl-CoA (n-C14:1CoA) [cytosol]
   Genes: k141_114_290 or k141_114_352
   MetaNetX MNXR99149

20. Fatty-acid-CoA thioesterase (tetradecenoate) (FACOAE141)
   H2O + Tetradecenoyl-CoA (n-C14:1CoA) -> CoA + H+ + Tetradecenoate (n-C14:1)  (cytosol)
   Genes: k141_448_71
   MetaNetX MNXR99130

21. Fatty-acid-CoA ligase (hexadecanoate transport via vectoral Co-A coupling) (FACOAL160t2pp)
   ATP [cytosol] + CoA [cytosol] + H+ [periplasm] + Hexadecanoate (n-C16:0) [periplasm] -> AMP [cytosol] + H+ [cytosol] + Palmitoyl-CoA (n-C16:0CoA) [cytosol] + Diphosphate [cytosol]
   Genes: k141_114_290 or k141_114_352
   Rhea 51716, 51717; MetaNetX MNXR99155

22. Fatty-acid-CoA thioesterase (hexadecanoate) (FACOAE160), EC 3.1.2.2, 3.1.2.22
   H2O + Palmitoyl-CoA (n-C16:0CoA) -> CoA + H+ + Hexadecanoate (n-C16:0)  (cytosol)
   Genes: k141_448_71
   Rhea 16645, 16646; KEGG R01274; MetaNetX MNXR99131

23. Fatty-acid-CoA ligase (hexadecenoate transport via vectoral Co-A coupling) (FACOAL161t2pp)
   ATP [cytosol] + CoA [cytosol] + H+ [periplasm] + Hexadecenoate (n-C16:1) [periplasm] -> AMP [cytosol] + H+ [cytosol] + Hexadecenoyl-CoA (n-C16:1CoA) [cytosol] + Diphosphate [cytosol]
   Genes: k141_114_290 or k141_114_352
   MetaNetX MNXR99158

24. Fatty-acid-CoA thioesterase (hexadecenoate) (FACOAE161)
   H2O + Hexadecenoyl-CoA (n-C16:1CoA) -> CoA + H+ + Hexadecenoate (n-C16:1)  (cytosol)
   Genes: k141_448_71
   MetaNetX MNXR99132

25. Fatty-acid-CoA ligase (octadecanoate transport via vectoral Co-A coupling) (FACOAL180t2pp)
   ATP [cytosol] + CoA [cytosol] + H+ [periplasm] + Octadecanoate (n-C18:0) [periplasm] -> AMP [cytosol] + H+ [cytosol] + Diphosphate [cytosol] + Stearoyl-CoA (n-C18:0CoA) [cytosol]
   Genes: k141_114_290 or k141_114_352
   Rhea 51720, 51721; MetaNetX MNXR99167

26. Fatty-acid-CoA thioesterase (octadecanoate) (FACOAE180), EC 3.1.2.2
   H2O + Stearoyl-CoA (n-C18:0CoA) -> CoA + H+ + Octadecanoate (n-C18:0)  (cytosol)
   Genes: k141_448_71
   Rhea 30139, 30140; KEGG R08174; MetaNetX MNXR99133

27. Fatty-acid-CoA ligase (octadecenoate transport via vectoral Co-A coupling) (FACOAL181t2pp)
   ATP [cytosol] + CoA [cytosol] + H+ [periplasm] + Octadecenoate (n-C18:1) [periplasm] -> AMP [cytosol] + H+ [cytosol] + Octadecenoyl-CoA (n-C18:1CoA) [cytosol] + Diphosphate [cytosol]
   Genes: k141_114_290 or k141_114_352
   MetaNetX MNXR99173

28. Fatty-acid-CoA thioesterase (octadecenoate) (FACOAE181)
   H2O + Octadecenoyl-CoA (n-C18:1CoA) -> CoA + H+ + Octadecenoate (n-C18:1)  (cytosol)
   Genes: k141_448_71
   MetaNetX MNXR99134

29. Fatty-acid-CoA ligase (hexanoate transport via vectoral Co-A coupling) (FACOAL60t2pp)
   ATP [cytosol] + CoA [cytosol] + H+ [periplasm] + Hexanoate (n-C6:0) [periplasm] -> AMP [cytosol] + H+ [cytosol] + Hexanoyl-CoA (n-C6:0CoA) [cytosol] + Diphosphate [cytosol]
   Genes: k141_114_290 or k141_114_352
   MetaNetX MNXR99204

30. Fatty-acid-CoA thioesterase (hexanoate) (FACOAE60)
   H2O + Hexanoyl-CoA (n-C6:0CoA) -> CoA + H+ + Hexanoate (n-C6:0)  (cytosol)
   Genes: k141_448_71
   MetaNetX MNXR99139

31. Fatty-acid-CoA ligase (octanoate transport via vectoral Co-A coupling) (FACOAL80t2pp)
   ATP [cytosol] + CoA [cytosol] + H+ [periplasm] + Octanoate (n-C8:0) [periplasm] -> AMP [cytosol] + H+ [cytosol] + Octanoyl-CoA (n-C8:0CoA) [cytosol] + Diphosphate [cytosol]
   Genes: k141_114_290 or k141_114_352
   Rhea 51824, 51825; MetaNetX MNXR99206

32. Fatty-acid-CoA thioesterase (octanoate) (FACOAE80)
   H2O + Octanoyl-CoA (n-C8:0CoA) -> CoA + H+ + Octanoate (n-C8:0)  (cytosol)
   Genes: k141_448_71
   Rhea 30143, 30144; MetaNetX MNXR99140

33. Glucosamine-1-phosphate N-acetyltransferase (G1PACT), EC 2.3.1.157, 2.3.1.4
   Acetyl-CoA + D-Glucosamine 1-phosphate -> N-Acetyl-D-glucosamine 1-phosphate + CoA + H+  (cytosol)
   Genes: k141_114_358
   MetaNetX MNXR99841

34. UDP-N-acetylglucosamine diphosphorylase (UAGDP), EC 2.7.7.23
   N-Acetyl-D-glucosamine 1-phosphate + H+ + UTP -> Diphosphate + UDP-N-acetyl-D-glucosamine  (cytosol)
   Genes: k141_114_358
   MetaNetX MNXR105033

35. UDP-N-acetylglucosamine 1-carboxyvinyltransferase (UAGCVT), EC 2.5.1.7
   Phosphoenolpyruvate + UDP-N-acetyl-D-glucosamine -> Phosphate + UDP-N-acetyl-3-O-(1-carboxyvinyl)-D-glucosamine  (cytosol)
   Genes: k141_448_312
   Rhea 18681, 18682; KEGG R00660; MetaNetX MNXR105032

36. UDP-N-acetylenolpyruvoylglucosamine reductase (UAPGR), EC 1.3.1.98
   H+ + NADPH + UDP-N-acetyl-3-O-(1-carboxyvinyl)-D-glucosamine -> NADP+ + UDP-N-acetylmuramate  (cytosol)
   Genes: k141_448_199
   Rhea 12248, 12249; KEGG R03192; MetaNetX MNXR141027

37. UDP-N-acetylmuramoyl-L-alanine synthetase (UAMAS), EC 6.3.2.8
   L-Alanine + ATP + UDP-N-acetylmuramate -> ADP + H+ + Phosphate + UDP-N-acetylmuramoyl-L-alanine  (cytosol)
   Genes: k141_253_127 or k141_448_392
   Rhea 23372, 23373; KEGG R03193; MetaNetX MNXR141024

38. UDP-N-acetylmuramoyl-L-alanyl-D-glutamate synthetase (UAMAGS), EC 6.3.2.9
   ATP + D-Glutamate + UDP-N-acetylmuramoyl-L-alanine -> ADP + H+ + Phosphate + UDP-N-acetylmuramoyl-L-alanyl-D-glutamate  (cytosol)
   Genes: k141_253_130
   Rhea 16429, 16430; KEGG R02783; MetaNetX MNXR105038

39. UDP-N-acetylmuramoyl-L-alanyl-D-glutamyl-meso-2,6-diaminopimelate synthetase (UAAGDS), EC 6.3.2.13
   Meso-2,6-Diaminoheptanedioate + ATP + UDP-N-acetylmuramoyl-L-alanyl-D-glutamate -> ADP + H+ + Phosphate + UDP-N-acetylmuramoyl-L-alanyl-D-gamma-glutamyl-meso-2,6-diaminopimelate  (cytosol)
   Genes: k141_253_113 or k141_253_130 or k141_253_132
   MetaNetX MNXR105013

40. UTP-glucose-1-phosphate uridylyltransferase (irreversible) (GALUi), EC 2.7.7.64, 2.7.7.9
   D-Glucose 1-phosphate + H+ + UTP -> Diphosphate + UDPglucose  (cytosol)
   Genes: k141_114_434 or k141_324_11
   Rhea 19889, 19890; KEGG R00289; MetaNetX MNXR143121

41. Glutamine-fructose-6-phosphate transaminase (GF6PTA), EC 2.6.1.16
   D-Fructose 6-phosphate + L-Glutamine -> D-Glucosamine 6-phosphate + L-Glutamate  (cytosol)
   Genes: k141_448_5
   MetaNetX MNXR100107

42. Phosphoglucosamine mutase (PGAMT), EC 5.4.2.10
   D-Glucosamine 1-phosphate <-> D-Glucosamine 6-phosphate  (cytosol)
   Genes: k141_255_98
   Rhea 23424, 23425; KEGG R02060; MetaNetX MNXR102526

43. Glutamate racemase (GLUR), EC 5.1.1.3
   D-Glutamate <-> L-Glutamate  (cytosol)
   Genes: k141_253_208
   Rhea 12813, 12814; KEGG R00260; MetaNetX MNXR100288

44. Mannose-1-phosphate guanylyltransferase (GDP) (MAN1PT2), EC 2.7.7.22
   GDP + H+ + D-Mannose 1-phosphate -> GDP-D-mannose + Phosphate  (cytosol)
   Genes: k141_114_282
   Rhea 12905, 12906; KEGG R00883; MetaNetX MNXR101376

45. GDP-mannose mannosyl hydrolase (GDPMNH)
   GDP-D-mannose + H2O -> GDP + H+ + D-Mannose  (cytosol)
   Rhea 28102, 28103; MetaNetX MNXR100091

46. Myo-inositol 1-phosphatase (MI1PP), EC 3.1.3.25
   H2O + 1D-myo-Inositol 1-phosphate -> Myo-Inositol + Phosphate  (cytosol)
   Genes: k141_114_93
   Rhea 27670, 27671; KEGG R01185; MetaNetX MNXR101570

47. Undecaprenyl-diphosphatase (UDCPDP)
   H2O + Undecaprenyl diphosphate -> H+ + Phosphate + Undecaprenyl phosphate  (cytosol)
   Genes: k141_114_420
   Rhea 17069, 17070; MetaNetX MNXR105042

48. Undecaprenyl-diphosphatase (periplasm) (UDCPDPex)
   H2O + Undecaprenyl diphosphate -> H+ + Phosphate + Undecaprenyl phosphate  (extracellular space)
   Genes: k141_114_420
   Rhea 17069, 17070; MetaNetX MNXR105042